A KEGG organism pathway
Organism: Pseudomonas chlororaphis subsp. piscium (Prokaryotes > Bacteria > other Gammaproteobacteria > Pseudomonas)
The steps and any description are KEGG's general ones. This genome's genes are matched to them by orthology.
Only part of this genome's gene assignments is listed here. (part 3 of 9)

Reaction sequence 20 (genes listed for only part of it):
Step 8: L-Histidinol phosphate <=> L-Histidinol. Reaction R03013.
Step 9: L-Histidinol <=> L-Histidinal. L-Histidinol + NAD+ <=> L-Histidinal + NADH + H+ (R03012, EC 1.1.1.23). Catalysed by histidinol dehydrogenase: C4K32_1013.
Step 10: L-Histidinal <=> L-Histidine. L-Histidinal + H2O + NAD+ <=> L-Histidine + NADH + H+ (R01163, EC 1.1.1.23). Catalysed by histidinol dehydrogenase: C4K32_1013.

Reaction sequence 21:
Step 1: Betaine <=> N,N-Dimethylglycine. Betaine + NADH + H+ + Oxygen <=> N,N-Dimethylglycine + NAD+ + Formaldehyde + H2O (R13016, EC 1.14.13.251). Catalysed by glycine betaine monooxygenase A: C4K32_5819; glycine betaine monooxygenase B: C4K32_5817.
Step 2: N,N-Dimethylglycine <=> Sarcosine. N,N-Dimethylglycine + 2 Oxidized ferredoxin + H2O <=> Sarcosine + Formaldehyde + 2 Reduced ferredoxin + 2 H+ (R13028, EC 1.5.7.3). Catalysed by N,N-dimethylglycine/sarcosine dehydrogenase: C4K32_5824; N,N-dimethylglycine/sarcosine dehydrogenase ferredoxin subunit: C4K32_5823; N,N-dimethylglycine/sarcosine catabolism electron transfer flavoprotein subunit alpha: C4K32_5822; N,N-dimethylglycine/sarcosine catabolism electron transfer flavoprotein subunit beta: C4K32_5821.
Step 3: Sarcosine <=> Glycine. Sarcosine + H2O + Oxygen <=> Glycine + Formaldehyde + Hydrogen peroxide (R00610, EC 1.5.3.1). Catalysed by sarcosine oxidase: C4K32_2316; sarcosine oxidase, subunit alpha: C4K32_5810; sarcosine oxidase, subunit beta: C4K32_5812; sarcosine oxidase, subunit delta: C4K32_5811; sarcosine oxidase, subunit gamma: C4K32_5809. Alternatively: Sarcosine + Tetrahydrofolate + Oxygen <=> Glycine + 5,10-Methylenetetrahydrofolate + Hydrogen peroxide (R12967, EC 1.5.3.24). Catalysed by sarcosine oxidase, subunit alpha: C4K32_5810; sarcosine oxidase, subunit beta: C4K32_5812; sarcosine oxidase, subunit delta: C4K32_5811; sarcosine oxidase, subunit gamma: C4K32_5809. Alternatively: Sarcosine + 2 Oxidized ferredoxin + H2O <=> Glycine + Formaldehyde + 2 Reduced ferredoxin + 2 H+ (R13029, EC 1.5.7.3). Catalysed by N,N-dimethylglycine/sarcosine dehydrogenase: C4K32_5824; N,N-dimethylglycine/sarcosine dehydrogenase ferredoxin subunit: C4K32_5823; N,N-dimethylglycine/sarcosine catabolism electron transfer flavoprotein subunit alpha: C4K32_5822; N,N-dimethylglycine/sarcosine catabolism electron transfer flavoprotein subunit beta: C4K32_5821.
Step 4: Glycine <=> L-Serine. 5,10-Methylenetetrahydrofolate + Glycine + H2O <=> Tetrahydrofolate + L-Serine (R00945, EC 2.1.2.1). Catalysed by glycine hydroxymethyltransferase: C4K32_3169.
Step 5: L-Serine <=> Pyruvate. L-Serine <=> Pyruvate + Ammonia (R00220, EC 4.3.1.17, 4.3.1.19). Catalysed by L-serine/L-threonine ammonia-lyase: C4K32_2766.

Reaction sequence 22:
Step 1: Chorismate <=> Anthranilate. Chorismate + Ammonia <=> Anthranilate + Pyruvate + H2O (R00985, EC 4.1.3.27). Catalysed by anthranilate synthase component I: C4K32_3174, C4K32_5685; anthranilate synthase component II: C4K32_3175, C4K32_5683. Alternatively: Chorismate + L-Glutamine <=> Anthranilate + Pyruvate + L-Glutamate (R00986, EC 4.1.3.27). Catalysed by anthranilate synthase component I: C4K32_3174, C4K32_5685; anthranilate synthase component II: C4K32_3175, C4K32_5683.
Step 2: Anthranilate <=> N-(5-Phospho-D-ribosyl)anthranilate. N-(5-Phospho-D-ribosyl)anthranilate + Diphosphate <=> Anthranilate + 5-Phospho-alpha-D-ribose 1-diphosphate (R01073, EC 2.4.2.18). Catalysed by anthranilate phosphoribosyltransferase: C4K32_5682.
Step 3: N-(5-Phospho-D-ribosyl)anthranilate <=> 1-(2-Carboxyphenylamino)-1-deoxy-D-ribulose 5-phosphate (R03509, EC 5.3.1.24). Catalysed by phosphoribosylanthranilate isomerase: C4K32_2110.
Step 4: 1-(2-Carboxyphenylamino)-1-deoxy-D-ribulose 5-phosphate <=> Indoleglycerol phosphate. 1-(2-Carboxyphenylamino)-1-deoxy-D-ribulose 5-phosphate <=> Indoleglycerol phosphate + CO2 + H2O (R03508, EC 4.1.1.48). Catalysed by indole-3-glycerol phosphate synthase: C4K32_5681.
Step 5: Indoleglycerol phosphate <=> L-Tryptophan. L-Serine + Indoleglycerol phosphate <=> L-Tryptophan + D-Glyceraldehyde 3-phosphate + H2O (R02722, EC 4.2.1.20). Catalysed by tryptophan synthase alpha chain: C4K32_0035; tryptophan synthase beta chain: C4K32_0036.

Reaction sequence 23:
Step 1: L-Aspartate <=> 4-Phospho-L-aspartate. Reaction R00480 (C4K32_4684), as in step 1 of reaction sequence 11.
Step 2: 4-Phospho-L-aspartate <=> L-Aspartate 4-semialdehyde. Reaction R02291 (C4K32_2105), as in step 2 of reaction sequence 11.
Step 3: L-Aspartate 4-semialdehyde <=> L-Homoserine. L-Homoserine + NAD+ <=> L-Aspartate 4-semialdehyde + NADH + H+ (R01773, EC 1.1.1.3). Catalysed by homoserine dehydrogenase: C4K32_1173. Alternatively: L-Homoserine + NADP+ <=> L-Aspartate 4-semialdehyde + NADPH + H+ (R01775, EC 1.1.1.3). Catalysed by homoserine dehydrogenase: C4K32_1173.
Step 4: L-Homoserine <=> O-Phospho-L-homoserine. ATP + L-Homoserine <=> ADP + O-Phospho-L-homoserine (R01771, EC 2.7.1.39). Catalysed by phosphoserine / homoserine phosphotransferase: C4K32_1944; homoserine kinase type II: C4K32_0079.
Step 5: O-Phospho-L-homoserine <=> L-Threonine. O-Phospho-L-homoserine + H2O <=> L-Threonine + Orthophosphate (R01466, EC 4.2.3.1). Catalysed by threonine synthase: C4K32_1174.

Reaction sequence 24 (genes listed for only part of it):
Step 1: D-Erythrose 4-phosphate <=> 4-Phospho-D-erythronate. D-Erythrose 4-phosphate + NAD+ + H2O <=> 4-Phospho-D-erythronate + NADH + H+ (R01825, EC 1.2.1.72). Catalysed by D-erythrose 4-phosphate dehydrogenase: C4K32_5865.
Step 2: 4-Phospho-D-erythronate <=> 2-Oxo-3-hydroxy-4-phosphobutanoate. 4-Phospho-D-erythronate + NAD+ <=> 2-Oxo-3-hydroxy-4-phosphobutanoate + NADH + H+ (R04210, EC 1.1.1.290). Catalysed by erythronate-4-phosphate dehydrogenase: C4K32_2028.
Step 3: 2-Oxo-3-hydroxy-4-phosphobutanoate <=> O-Phospho-4-hydroxy-L-threonine. O-Phospho-4-hydroxy-L-threonine + 2-Oxoglutarate <=> 2-Oxo-3-hydroxy-4-phosphobutanoate + L-Glutamate (R05085, EC 2.6.1.52). Catalysed by phosphoserine aminotransferase: C4K32_4492.
Step 4: O-Phospho-4-hydroxy-L-threonine <=> 2-Amino-3-oxo-4-phosphonooxybutyrate. O-Phospho-4-hydroxy-L-threonine + NAD+ <=> 2-Amino-3-oxo-4-phosphonooxybutyrate + NADH + H+ (R05681, EC 1.1.1.262). Catalysed by 4-hydroxythreonine-4-phosphate dehydrogenase: C4K32_5701.
Step 5: 2-Amino-3-oxo-4-phosphonooxybutyrate <=> 3-Amino-2-oxopropyl phosphate. 2-Amino-3-oxo-4-phosphonooxybutyrate <=> 3-Amino-2-oxopropyl phosphate + CO2 (R07406, EC 1.1.1.262). Catalysed by 4-hydroxythreonine-4-phosphate dehydrogenase: C4K32_5701.
Step 6: 3-Amino-2-oxopropyl phosphate <=> Pyridoxine phosphate. 3-Amino-2-oxopropyl phosphate + 1-Deoxy-D-xylulose 5-phosphate <=> Pyridoxine phosphate + Orthophosphate + 2 H2O (R05838, EC 2.6.99.2). Catalysed by pyridoxine 5-phosphate synthase: C4K32_1144.
Step 7: Pyridoxine phosphate <=> Pyridoxal phosphate. Reaction R00278.

Reaction sequence 25:
Step 1: UDP <=> dUDP. Reaction R02018 (C4K32_4655, C4K32_4704), as in step 7 of reaction sequence 14.
Step 2: dUDP <=> dUTP. Reaction R02331 (C4K32_5068), as in step 8 of reaction sequence 14.
Step 3: dUTP <=> dUMP. dUTP + H2O <=> dUMP + Diphosphate (R02100, EC 3.6.1.23). Catalysed by dUTP diphosphatase: C4K32_6132.
Step 4: dUMP <=> dTMP. dUMP + 5,10-Methylenetetrahydrofolate <=> Dihydrofolate + dTMP (R02101, EC 2.1.1.45). Catalysed by thymidylate synthase: C4K32_5969.
Step 5: dTMP <=> dTDP. ATP + dTMP <=> ADP + dTDP (R02094, EC 2.7.4.9). Catalysed by dTMP kinase: C4K32_1886.
Step 6: dTDP <=> dTTP. ATP + dTDP <=> ADP + dTTP (R02093, EC 2.7.4.6). Catalysed by nucleoside-diphosphate kinase: C4K32_5068.

Reaction sequence 26 (genes listed for only part of it):
Step 1: D-Fructose 6-phosphate <=> D-Glucosamine 6-phosphate. Reaction R00768.
Step 2: D-Glucosamine 6-phosphate <=> alpha-D-Glucosamine 1-phosphate. alpha-D-Glucosamine 1-phosphate <=> D-Glucosamine 6-phosphate (R02060, EC 5.4.2.10). Catalysed by phosphoglucosamine mutase: C4K32_0884.
Step 3: alpha-D-Glucosamine 1-phosphate <=> N-Acetyl-alpha-D-glucosamine 1-phosphate. Acetyl-CoA + alpha-D-Glucosamine 1-phosphate <=> CoA + N-Acetyl-alpha-D-glucosamine 1-phosphate (R05332, EC 2.3.1.157). Catalysed by bifunctional UDP-N-acetylglucosamine pyrophosphorylase / glucosamine-1-phosphate N-acetyltransferase: C4K32_6309.
Step 4: N-Acetyl-alpha-D-glucosamine 1-phosphate <=> UDP-N-acetyl-alpha-D-glucosamine. UTP + N-Acetyl-alpha-D-glucosamine 1-phosphate <=> Diphosphate + UDP-N-acetyl-alpha-D-glucosamine (R00416, EC 2.7.7.23). Catalysed by bifunctional UDP-N-acetylglucosamine pyrophosphorylase / glucosamine-1-phosphate N-acetyltransferase: C4K32_6309.
Step 5: UDP-N-acetyl-alpha-D-glucosamine <=> UDP-N-acetyl-3-(1-carboxyvinyl)-D-glucosamine. Phosphoenolpyruvate + UDP-N-acetyl-alpha-D-glucosamine <=> UDP-N-acetyl-3-(1-carboxyvinyl)-D-glucosamine + Orthophosphate (R00660, EC 2.5.1.7). Catalysed by UDP-N-acetylglucosamine 1-carboxyvinyltransferase: C4K32_1011.
Step 6: UDP-N-acetyl-3-(1-carboxyvinyl)-D-glucosamine <=> UDP-N-acetylmuramate. UDP-N-acetylmuramate + NAD+ <=> UDP-N-acetyl-3-(1-carboxyvinyl)-D-glucosamine + NADH + H+ (R03191, EC 1.3.1.98). Catalysed by UDP-N-acetylmuramate dehydrogenase: C4K32_1867. Alternatively: UDP-N-acetylmuramate + NADP+ <=> UDP-N-acetyl-3-(1-carboxyvinyl)-D-glucosamine + NADPH + H+ (R03192, EC 1.3.1.98). Catalysed by UDP-N-acetylmuramate dehydrogenase: C4K32_1867.

Reaction sequence 27 (genes listed for only part of it):
Step 1: Phosphoenolpyruvate + D-Erythrose 4-phosphate <=> 2-Dehydro-3-deoxy-D-arabino-heptonate 7-phosphate. Phosphoenolpyruvate + D-Erythrose 4-phosphate + H2O <=> 2-Dehydro-3-deoxy-D-arabino-heptonate 7-phosphate + Orthophosphate (R01826, EC 2.5.1.54). Catalysed by 3-deoxy-7-phosphoheptulonate synthase: C4K32_3736, C4K32_4414, C4K32_4433, C4K32_5261.
Step 2: 2-Dehydro-3-deoxy-D-arabino-heptonate 7-phosphate <=> 3-Dehydroquinate. 2-Dehydro-3-deoxy-D-arabino-heptonate 7-phosphate <=> 3-Dehydroquinate + Orthophosphate (R03083, EC 4.2.3.4). Catalysed by 3-dehydroquinate synthase: C4K32_0464.
Step 3: 3-Dehydroquinate <=> 3-Dehydroshikimate. Reaction R03084.
Step 4: 3-Dehydroshikimate <=> Shikimate. Reaction R02413.
Step 5: Shikimate <=> Shikimate 3-phosphate. ATP + Shikimate <=> ADP + Shikimate 3-phosphate (R02412, EC 2.7.1.71). Catalysed by shikimate kinase: C4K32_0463.
Step 6: Shikimate 3-phosphate <=> 5-O-(1-Carboxyvinyl)-3-phosphoshikimate. Phosphoenolpyruvate + Shikimate 3-phosphate <=> Orthophosphate + 5-O-(1-Carboxyvinyl)-3-phosphoshikimate (R03460, EC 2.5.1.19). Catalysed by cyclohexadieny/prephenate dehydrogenase / 3-phosphoshikimate 1-carboxyvinyltransferase: C4K32_4489.
Step 7: 5-O-(1-Carboxyvinyl)-3-phosphoshikimate <=> Chorismate. 5-O-(1-Carboxyvinyl)-3-phosphoshikimate <=> Chorismate + Orthophosphate (R01714, EC 4.2.3.5). Catalysed by chorismate synthase: C4K32_4530.

Reaction sequence 28:
Step 1: IMP <=> Xanthosine 5'-phosphate. IMP + NAD+ + H2O <=> Xanthosine 5'-phosphate + NADH + H+ (R01130, EC 1.1.1.205). Catalysed by IMP dehydrogenase: C4K32_5049.
Step 2: Xanthosine 5'-phosphate <=> GMP. ATP + Xanthosine 5'-phosphate + Ammonia <=> AMP + Diphosphate + GMP (R01230, EC 6.3.5.2). Catalysed by GMP synthase (glutamine-hydrolysing): C4K32_5048. Alternatively: ATP + Xanthosine 5'-phosphate + L-Glutamine + H2O <=> AMP + Diphosphate + GMP + L-Glutamate (R01231, EC 6.3.5.2). Catalysed by GMP synthase (glutamine-hydrolysing): C4K32_5048.
Step 3: GMP <=> GDP. ATP + GMP <=> ADP + GDP (R00332, EC 2.7.4.8). Catalysed by guanylate kinase: C4K32_6140.
Step 4: GDP <=> GTP. ATP + GDP <=> ADP + GTP (R00330, EC 2.7.4.6). Catalysed by nucleoside-diphosphate kinase: C4K32_5068.

Reaction sequence 29:
Step 1: UMP <=> UDP. ATP + UMP <=> ADP + UDP (R00158, EC 2.7.4.22). Catalysed by uridylate kinase: C4K32_1248.
Step 2: UDP <=> UTP. ATP + UDP <=> ADP + UTP (R00156, EC 2.7.4.6). Catalysed by nucleoside-diphosphate kinase: C4K32_5068.
Step 3: UTP <=> CTP. ATP + UTP + Ammonia <=> ADP + Orthophosphate + CTP (R00571, EC 6.3.4.2). Catalysed by CTP synthase: C4K32_1265. Alternatively: ATP + UTP + L-Glutamine + H2O <=> ADP + Orthophosphate + CTP + L-Glutamate (R00573, EC 6.3.4.2). Catalysed by CTP synthase: C4K32_1265.
Step 4: CTP <=> CDP. ATP + CDP <=> ADP + CTP (R00570, EC 2.7.4.6). Catalysed by nucleoside-diphosphate kinase: C4K32_5068.

Reaction sequence 30:
Step 1: L-Tyrosine <=> 3-(4-Hydroxyphenyl)pyruvate. L-Tyrosine + 2-Oxoglutarate <=> 3-(4-Hydroxyphenyl)pyruvate + L-Glutamate (R00734, EC 2.6.1.1, 2.6.1.57). Catalysed by aspartate aminotransferase: C4K32_1678; aromatic-amino-acid transaminase: C4K32_2083.
Step 2: 3-(4-Hydroxyphenyl)pyruvate <=> Homogentisate. 3-(4-Hydroxyphenyl)pyruvate + Oxygen <=> Homogentisate + CO2 (R02521, EC 1.13.11.27). Catalysed by 4-hydroxyphenylpyruvate dioxygenase: C4K32_3463.
Step 3: Homogentisate <=> 4-Maleylacetoacetate. Homogentisate + Oxygen <=> 4-Maleylacetoacetate (R02519, EC 1.13.11.5). Catalysed by homogentisate 1,2-dioxygenase: C4K32_1049.
Step 4: 4-Maleylacetoacetate <=> 4-Fumarylacetoacetate (R03181, EC 5.2.1.2). Catalysed by maleylacetoacetate isomerase: C4K32_1051.
Step 5: 4-Fumarylacetoacetate <=> Acetoacetate + Fumarate. Acetoacetate + Fumarate <=> 4-Fumarylacetoacetate + H2O (R01364, EC 3.7.1.2). Catalysed by fumarylacetoacetase: C4K32_1050.

Reaction sequence 31:
Step 1: L-Histidine <=> Urocanate. L-Histidine <=> Urocanate + Ammonia (R01168, EC 4.3.1.3). Catalysed by histidine ammonia-lyase: C4K32_0486.
Step 2: Urocanate <=> 4-Imidazolone-5-propanoate. 4-Imidazolone-5-propanoate <=> Urocanate + H2O (R02914, EC 4.2.1.49). Catalysed by urocanate hydratase: C4K32_0413.
Step 3: 4-Imidazolone-5-propanoate <=> N-Formimino-L-glutamate. 4-Imidazolone-5-propanoate + H2O <=> N-Formimino-L-glutamate (R02288, EC 3.5.2.7). Catalysed by imidazolonepropionase: C4K32_0421.
Step 4: N-Formimino-L-glutamate <=> N-Formyl-L-glutamate. N-Formimino-L-glutamate + H2O <=> N-Formyl-L-glutamate + Ammonia (R02286, EC 3.5.3.13). Catalysed by formimidoylglutamate deiminase: C4K32_0410.
Step 5: N-Formyl-L-glutamate <=> L-Glutamate. N-Formyl-L-glutamate + H2O <=> Formate + L-Glutamate (R00525, EC 3.5.1.68). Catalysed by N-formylglutamate deformylase: C4K32_0422.

Reaction sequence 32:
Step 1: L-Aspartate <=> Iminoaspartate. L-Aspartate + Oxygen <=> Iminoaspartate + Hydrogen peroxide (R00481, EC 1.4.3.16). Catalysed by L-aspartate oxidase: C4K32_1519.
Step 2: Iminoaspartate <=> Quinolinate. Quinolinate + 2 H2O + Orthophosphate <=> Iminoaspartate + Glycerone phosphate (R04292, EC 2.5.1.72). Catalysed by quinolinate synthase: C4K32_4834.
Step 3: Quinolinate <=> Nicotinate D-ribonucleotide. Nicotinate D-ribonucleotide + Diphosphate + CO2 <=> Quinolinate + 5-Phospho-alpha-D-ribose 1-diphosphate (R03348, EC 2.4.2.19). Catalysed by nicotinate-nucleotide pyrophosphorylase (carboxylating): C4K32_0926.
Step 4: Nicotinate D-ribonucleotide <=> Deamino-NAD+. ATP + Nicotinate D-ribonucleotide <=> Diphosphate + Deamino-NAD+ (R03005, EC 2.7.7.18). Catalysed by nicotinate-nucleotide adenylyltransferase: C4K32_5533.
Step 5: Deamino-NAD+ <=> NAD+. ATP + Deamino-NAD+ + Ammonia <=> AMP + Diphosphate + NAD+ (R00189, EC 6.3.1.5). Catalysed by NAD+ synthase: C4K32_0605.

Reaction sequence 33:
Step 1: Pantothenate <=> D-4'-Phosphopantothenate. ATP + Pantothenate <=> ADP + D-4'-Phosphopantothenate (R03018, EC 2.7.1.33). Catalysed by type III pantothenate kinase: C4K32_5660.
Step 2: D-4'-Phosphopantothenate <=> (R)-4'-Phosphopantothenoyl-L-cysteine. CTP + D-4'-Phosphopantothenate + L-Cysteine <=> CMP + Diphosphate + (R)-4'-Phosphopantothenoyl-L-cysteine (R04231, EC 6.3.2.5). Catalysed by phosphopantothenoylcysteine decarboxylase / phosphopantothenate---cysteine ligase: C4K32_6131.
Step 3: (R)-4'-Phosphopantothenoyl-L-cysteine <=> Pantetheine 4'-phosphate. (R)-4'-Phosphopantothenoyl-L-cysteine <=> Pantetheine 4'-phosphate + CO2 (R03269, EC 4.1.1.36). Catalysed by phosphopantothenoylcysteine decarboxylase / phosphopantothenate---cysteine ligase: C4K32_6131.
Step 4: Pantetheine 4'-phosphate <=> Dephospho-CoA. ATP + Pantetheine 4'-phosphate <=> Diphosphate + Dephospho-CoA (R03035, EC 2.7.7.3). Catalysed by pantetheine-phosphate adenylyltransferase: C4K32_5949.
Step 5: Dephospho-CoA <=> CoA. ATP + Dephospho-CoA <=> ADP + CoA (R00130, EC 2.7.1.24). Catalysed by dephospho-CoA kinase: C4K32_5361.

Reaction sequence 34:
Step 1: Pimeloyl-[acyl-carrier protein] <=> 8-Amino-7-oxononanoate. Pimeloyl-[acyl-carrier protein] + L-Alanine <=> 8-Amino-7-oxononanoate + Acyl-carrier protein + CO2 (R10124, EC 2.3.1.47). Catalysed by 8-amino-7-oxononanoate synthase: C4K32_5782.
Step 2: New starting compound: Pimeloyl-CoA <=> 8-Amino-7-oxononanoate. Pimeloyl-CoA + L-Alanine <=> 8-Amino-7-oxononanoate + CoA + CO2 (R03210, EC 2.3.1.47). Catalysed by 8-amino-7-oxononanoate synthase: C4K32_5782.
Step 3: 8-Amino-7-oxononanoate <=> 7,8-Diaminononanoate. S-Adenosyl-L-methionine + 8-Amino-7-oxononanoate <=> S-Adenosyl-4-methylthio-2-oxobutanoate + 7,8-Diaminononanoate (R03231, EC 2.6.1.62). Catalysed by adenosylmethionine---8-amino-7-oxononanoate aminotransferase: C4K32_5884.
Step 4: 7,8-Diaminononanoate <=> Dethiobiotin. ATP + 7,8-Diaminononanoate + CO2 <=> ADP + Orthophosphate + Dethiobiotin (R03182, EC 6.3.3.3). Catalysed by dethiobiotin synthetase: C4K32_5779.
Step 5: Dethiobiotin <=> Biotin. Dethiobiotin + Sulfur donor + 2 S-Adenosyl-L-methionine + 2 e- + 2 H+ <=> Biotin + 2 L-Methionine + 2 5'-Deoxyadenosine (R01078, EC 2.8.1.6). Catalysed by biotin synthase: C4K32_5783.

Reaction sequence 35 (genes listed for only part of it):
Step 1: UDP-glucose <=> UDP-glucuronate. Reaction R00286.
Step 2: UDP-glucuronate <=> UDP-L-Ara4O. UDP-glucuronate + NAD+ <=> UDP-L-Ara4O + CO2 + NADH + H+ (R07658, EC 1.1.1.305). Catalysed by UDP-4-amino-4-deoxy-L-arabinose formyltransferase / UDP-glucuronic acid dehydrogenase (UDP-4-keto-hexauronic acid decarboxylating): C4K32_3096.
Step 3: UDP-L-Ara4O <=> UDP-L-Ara4N. UDP-L-Ara4O + L-Glutamate <=> UDP-L-Ara4N + 2-Oxoglutarate (R07659, EC 2.6.1.87). Catalysed by UDP-4-amino-4-deoxy-L-arabinose-oxoglutarate aminotransferase: C4K32_3098.
Step 4: UDP-L-Ara4N <=> UDP-L-Ara4FN. 10-Formyltetrahydrofolate + UDP-L-Ara4N <=> Tetrahydrofolate + UDP-L-Ara4FN (R07660, EC 2.1.2.13). Catalysed by UDP-4-amino-4-deoxy-L-arabinose formyltransferase / UDP-glucuronic acid dehydrogenase (UDP-4-keto-hexauronic acid decarboxylating): C4K32_3096.
Step 5: UDP-L-Ara4FN <=> Undecaprenyl phosphate alpha-L-Ara4FN. UDP-L-Ara4FN + di-trans,poly-cis-Undecaprenyl phosphate <=> Undecaprenyl phosphate alpha-L-Ara4FN + UDP (R07661, EC 2.4.2.53). Catalysed by undecaprenyl-phosphate 4-deoxy-4-formamido-L-arabinose transferase: C4K32_3097.
Step 6: Undecaprenyl phosphate alpha-L-Ara4FN <=> Undecaprenyl phosphate alpha-L-Ara4N. Undecaprenyl phosphate alpha-L-Ara4FN + H2O <=> Undecaprenyl phosphate alpha-L-Ara4N + Formate (R07662, EC 3.5.1.-). Catalysed by undecaprenyl phosphate-alpha-L-ara4FN deformylase: C4K32_3095.

Reaction sequence 36 (genes listed for only part of it):
Step 1: Uracil <=> 5,6-Dihydrouracil. 5,6-Dihydrouracil + NAD+ <=> Uracil + NADH + H+ (R00977, EC 1.3.1.1). Catalysed by dihydropyrimidine dehydrogenase (NAD+) subunit PreT: C4K32_2472; dihydropyrimidine dehydrogenase (NAD+) subunit PreA: C4K32_2471.
Step 2: 5,6-Dihydrouracil <=> 3-Ureidopropionate. 5,6-Dihydrouracil + H2O <=> 3-Ureidopropionate (R02269, EC 3.5.2.2). Catalysed by dihydropyrimidinase: C4K32_2474.
Step 3: 3-Ureidopropionate <=> beta-Alanine. Reaction R00905.
Step 4: New starting compound: Thymine <=> (R)-5,6-Dihydrothymine. (R)-5,6-Dihydrothymine + NAD+ <=> Thymine + NADH + H+ (R11026, EC 1.3.1.1). Catalysed by dihydropyrimidine dehydrogenase (NAD+) subunit PreT: C4K32_2472; dihydropyrimidine dehydrogenase (NAD+) subunit PreA: C4K32_2471.
Step 5: (R)-5,6-Dihydrothymine <=> (R)-3-Ureidoisobutyrate. (R)-5,6-Dihydrothymine + H2O <=> (R)-3-Ureidoisobutyrate (R03055, EC 3.5.2.2). Catalysed by dihydropyrimidinase: C4K32_2474.
Step 6: (R)-3-Ureidoisobutyrate <=> (R)-3-Amino-2-methylpropanoate. Reaction R04666.

Reaction sequence 37:
Step 1: IMP <=> N6-(1,2-Dicarboxyethyl)-AMP. GTP + IMP + L-Aspartate <=> GDP + Orthophosphate + N6-(1,2-Dicarboxyethyl)-AMP (R01135, EC 6.3.4.4). Catalysed by adenylosuccinate synthase: C4K32_0581.
Step 2: N6-(1,2-Dicarboxyethyl)-AMP <=> AMP. N6-(1,2-Dicarboxyethyl)-AMP <=> Fumarate + AMP (R01083, EC 4.3.2.2). Catalysed by adenylosuccinate lyase: C4K32_3980.
Step 3: AMP <=> ADP. ATP + AMP <=> 2 ADP (R00127, EC 2.7.4.3). Catalysed by adenylate kinase: C4K32_1218.
Step 4: ADP <=> ATP. ATP + NDP <=> ADP + Nucleoside triphosphate (R00331, EC 2.7.4.6). Catalysed by nucleoside-diphosphate kinase: C4K32_5068.

Reaction sequence 38:
Step 1: D-Ribulose 5-phosphate <=> D-Arabinose 5-phosphate. D-Arabinose 5-phosphate <=> D-Ribulose 5-phosphate (R01530, EC 5.3.1.13). Catalysed by arabinose-5-phosphate isomerase: C4K32_1004.
Step 2: D-Arabinose 5-phosphate <=> 3-Deoxy-D-manno-octulosonate 8-phosphate. 3-Deoxy-D-manno-octulosonate 8-phosphate + Orthophosphate <=> Phosphoenolpyruvate + D-Arabinose 5-phosphate + H2O (R03254, EC 2.5.1.55). Catalysed by 2-dehydro-3-deoxyphosphooctonate aldolase (KDO 8-P synthase): C4K32_1266.
Step 3: 3-Deoxy-D-manno-octulosonate 8-phosphate <=> 3-Deoxy-D-manno-octulosonate. 3-Deoxy-D-manno-octulosonate 8-phosphate + H2O <=> 3-Deoxy-D-manno-octulosonate + Orthophosphate (R03350, EC 3.1.3.45). Catalysed by 3-deoxy-D-manno-octulosonate 8-phosphate phosphatase (KDO 8-P phosphatase): C4K32_1003.
Step 4: 3-Deoxy-D-manno-octulosonate <=> CMP-3-deoxy-D-manno-octulosonate. CTP + 3-Deoxy-D-manno-octulosonate <=> Diphosphate + CMP-3-deoxy-D-manno-octulosonate (R03351, EC 2.7.7.38). Catalysed by 3-deoxy-manno-octulosonate cytidylyltransferase (CMP-KDO synthetase): C4K32_1865.

Reaction sequence 39:
Step 1: beta-D-Glucose 6-phosphate <=> D-Glucono-1,5-lactone 6-phosphate. Reaction R02736 (C4K32_4796), as in step 1 of reaction sequence 4.
Step 2: D-Glucono-1,5-lactone 6-phosphate <=> 6-Phospho-D-gluconate. Reaction R02035 (C4K32_4795, C4K32_2826), as in step 2 of reaction sequence 4.
Step 3: 6-Phospho-D-gluconate <=> 2-Dehydro-3-deoxy-6-phospho-D-gluconate. 6-Phospho-D-gluconate <=> 2-Dehydro-3-deoxy-6-phospho-D-gluconate + H2O (R02036, EC 4.2.1.12). Catalysed by phosphogluconate dehydratase: C4K32_4809.
Step 4: 2-Dehydro-3-deoxy-6-phospho-D-gluconate <=> D-Glyceraldehyde 3-phosphate + Pyruvate (R05605, EC 4.1.2.14). Catalysed by 2-dehydro-3-deoxyphosphogluconate aldolase / (4S)-4-hydroxy-2-oxoglutarate aldolase: C4K32_4794.

Reaction sequence 40:
Step 1: Sulfate <=> Adenylyl sulfate. ATP + Sulfate <=> Diphosphate + Adenylyl sulfate (R00529, EC 2.7.7.4). Catalysed by bifunctional enzyme CysN/CysC: C4K32_1018; sulfate adenylyltransferase subunit 2: C4K32_1017.
Step 2: Adenylyl sulfate <=> 3'-Phosphoadenylyl sulfate. ATP + Adenylyl sulfate <=> ADP + 3'-Phosphoadenylyl sulfate (R00509, EC 2.7.1.25). Catalysed by adenylylsulfate kinase: C4K32_0167; bifunctional enzyme CysN/CysC: C4K32_1018.
Step 3: 3'-Phosphoadenylyl sulfate <=> Sulfite. Thioredoxin + 3'-Phosphoadenylyl sulfate <=> Thioredoxin disulfide + Sulfite + Adenosine 3',5'-bisphosphate (R02021, EC 1.8.4.8). Catalysed by phosphoadenosine phosphosulfate reductase: C4K32_1943.
Step 4: Sulfite <=> Hydrogen sulfide. Hydrogen sulfide + 3 NADP+ + 3 H2O <=> Sulfite + 3 NADPH + 3 H+ (R00858, EC 1.8.1.2). Catalysed by sulfite reductase (NADPH) flavoprotein alpha-component: C4K32_0941.

Reaction sequence 41:
Step 1: Catechol <=> cis,cis-Muconate. Catechol + Oxygen <=> cis,cis-Muconate (R00817, EC 1.13.11.1). Catalysed by catechol 1,2-dioxygenase: C4K32_4175.
Step 2: cis,cis-Muconate <=> (S)-5-Oxo-2,5-dihydrofuran-2-acetate (R06989, EC 5.5.1.1). Catalysed by muconate cycloisomerase: C4K32_4177.
Step 3: (S)-5-Oxo-2,5-dihydrofuran-2-acetate <=> 2-Oxo-2,3-dihydrofuran-5-acetate (R06990, EC 5.3.3.4). Catalysed by muconolactone D-isomerase: C4K32_4176.
Step 4: 2-Oxo-2,3-dihydrofuran-5-acetate <=> 3-Oxoadipate. 2-Oxo-2,3-dihydrofuran-5-acetate + H2O <=> 3-Oxoadipate (R02991, EC 3.1.1.24). Catalysed by 3-oxoadipate enol-lactonase: C4K32_1418.

Reaction sequence 42:
Step 1: 3-Methyl-2-oxobutanoic acid + Acetyl-CoA <=> alpha-Isopropylmalate. alpha-Isopropylmalate + CoA <=> Acetyl-CoA + 3-Methyl-2-oxobutanoic acid + H2O (R01213, EC 2.3.3.13). Catalysed by 2-isopropylmalate synthase: C4K32_5056.
Step 2: alpha-Isopropylmalate => (2R,3S)-3-Isopropylmalate. alpha-Isopropylmalate <=> 2-Isopropylmaleate + H2O (R03968, EC 4.2.1.33). Catalysed by 3-isopropylmalate/(R)-2-methylmalate dehydratase large subunit: C4K32_2101; 3-isopropylmalate/(R)-2-methylmalate dehydratase small subunit: C4K32_2102. Then: (2R,3S)-3-Isopropylmalate <=> 2-Isopropylmaleate + H2O (R04001, EC 4.2.1.33). Catalysed by 3-isopropylmalate/(R)-2-methylmalate dehydratase large subunit: C4K32_2101; 3-isopropylmalate/(R)-2-methylmalate dehydratase small subunit: C4K32_2102.
Step 3: (2R,3S)-3-Isopropylmalate <=> 4-Methyl-2-oxopentanoate. (2R,3S)-3-Isopropylmalate + NAD+ <=> (2S)-2-Isopropyl-3-oxosuccinate + NADH + H+ (R04426, EC 1.1.1.85). Catalysed by 3-isopropylmalate dehydrogenase: C4K32_2104. Then: 4-Methyl-2-oxopentanoate + CO2 <=> (2S)-2-Isopropyl-3-oxosuccinate (R01652). Non-enzymatic.

Reaction sequence 43 (genes listed for only part of it):
Step 1: Acetyl-CoA <=> Malonyl-CoA. ATP + Acetyl-CoA + HCO3- <=> ADP + Orthophosphate + Malonyl-CoA (R00742, EC 6.4.1.2). Catalysed by acetyl-CoA carboxylase, biotin carboxylase subunit: C4K32_0725, C4K32_4731; acetyl-CoA carboxylase carboxyl transferase subunit alpha: C4K32_1262; acetyl-CoA carboxylase carboxyl transferase subunit beta: C4K32_2111; acetyl-CoA carboxylase biotin carboxyl carrier protein: C4K32_0726, C4K32_4732.
Step 2: Malonyl-CoA <=> Malonyl-[acyl-carrier protein]. Malonyl-CoA + Acyl-carrier protein <=> CoA + Malonyl-[acyl-carrier protein] (R01626, EC 2.3.1.39). Catalysed by [acyl-carrier-protein] S-malonyltransferase: C4K32_1880.
Step 3: From the substrate of step 1: Acetyl-CoA <=> Acetyl-[acyl-carrier protein]. Reaction R01624.
Step 4: Acetyl-[acyl-carrier protein] + Malonyl-[acyl-carrier protein] <=> Acetoacetyl-[acp]. Reaction R04355 (C4K32_0478, C4K32_1817, C4K32_3670, C4K32_0475, C4K32_1883, C4K32_2176), as in step 1 of reaction sequence 1.
  Alternative to steps 3-4: Acetyl-CoA + Malonyl-[acyl-carrier protein] <=> Acetoacetyl-[acp]. Acetyl-CoA + Malonyl-[acyl-carrier protein] <=> Acetoacetyl-[acp] + CoA + CO2 (R10707, EC 2.3.1.180). Catalysed by 3-oxoacyl-[acyl-carrier-protein] synthase III: C4K32_1703.

Reaction sequence 44 (genes listed for only part of it):
Step 1: L-Arginine <=> N2-Succinyl-L-arginine. Reaction R00832.
Step 2: N2-Succinyl-L-arginine <=> N2-Succinyl-L-ornithine. N2-Succinyl-L-arginine + 2 H2O <=> N2-Succinyl-L-ornithine + CO2 + 2 Ammonia (R04189, EC 3.5.3.23). Catalysed by succinylarginine dihydrolase: C4K32_4690.
Step 3: N2-Succinyl-L-ornithine <=> N-Succinyl-L-glutamate 5-semialdehyde. N2-Succinyl-L-ornithine + 2-Oxoglutarate <=> N-Succinyl-L-glutamate 5-semialdehyde + L-Glutamate (R04217, EC 2.6.1.81). Catalysed by succinylornithine aminotransferase: C4K32_4694.
Step 4: N-Succinyl-L-glutamate 5-semialdehyde <=> N-Succinyl-L-glutamate. N-Succinyl-L-glutamate 5-semialdehyde + NAD+ + H2O <=> N-Succinyl-L-glutamate + NADH + H+ (R05049, EC 1.2.1.71). Catalysed by succinylglutamic semialdehyde dehydrogenase: C4K32_4691.
Step 5: N-Succinyl-L-glutamate <=> L-Glutamate. N-Succinyl-L-glutamate + H2O <=> L-Glutamate + Succinate (R00411, EC 3.5.1.96). Catalysed by succinylglutamate desuccinylase: C4K32_4688.

Reaction sequence 45:
Step 1: Octanoyl-[acp] <=> [Lipoyl-carrier protein E2]-N6-octanoyl-L-lysine. Octanoyl-[acp] + Lipoyl-carrier protein E2 <=> [Lipoyl-carrier protein E2]-N6-octanoyl-L-lysine + Acyl-carrier protein (R12427, EC 2.3.1.181). Catalysed by lipoyl(octanoyl) transferase: C4K32_5524.
Step 2: [Lipoyl-carrier protein E2]-N6-octanoyl-L-lysine <=> Enzyme N6-(dihydrolipoyl)lysine. [Lipoyl-carrier protein E2]-N6-octanoyl-L-lysine + [Fe-S] cluster scaffold protein carrying a [4Fe-4S]2+ cluster + 2 S-Adenosyl-L-methionine + 2 Reduced [2Fe-2S] ferredoxin + 8 H+ <=> Enzyme N6-(dihydrolipoyl)lysine + [Fe-S] cluster scaffold protein + 2 Hydrogen sulfide + 4 Fe2+ + 2 L-Methionine + 2 5'-Deoxyadenosine + 2 Oxidized [2Fe-2S] ferredoxin (R12423, EC 2.8.1.8). Catalysed by lipoyl synthase: C4K32_5523.
Step 3: From the substrate of step 1: Octanoyl-[acp] <=> [Glycine cleavage system H]-N6-octanoyl-L-lysine. Octanoyl-[acp] + Glycine cleavage system H <=> [Glycine cleavage system H]-N6-octanoyl-L-lysine + Acyl-carrier protein (R12428, EC 2.3.1.181). Catalysed by lipoyl(octanoyl) transferase: C4K32_5524.
Step 4: [Glycine cleavage system H]-N6-octanoyl-L-lysine <=> Dihydrolipoylprotein. [Glycine cleavage system H]-N6-octanoyl-L-lysine + [Fe-S] cluster scaffold protein carrying a [4Fe-4S]2+ cluster + 2 S-Adenosyl-L-methionine + 2 Reduced [2Fe-2S] ferredoxin + 8 H+ <=> Dihydrolipoylprotein + [Fe-S] cluster scaffold protein + 2 Hydrogen sulfide + 4 Fe2+ + 2 L-Methionine + 2 5'-Deoxyadenosine + 2 Oxidized [2Fe-2S] ferredoxin (R12424, EC 2.8.1.8). Catalysed by lipoyl synthase: C4K32_5523.

Reaction sequence 46:
Step 1: Hydroxyproline <=> cis-4-Hydroxy-D-proline (R03296, EC 5.1.1.8). Catalysed by 4-hydroxyproline epimerase: C4K32_1485.
Step 2: cis-4-Hydroxy-D-proline <=> 1-Pyrroline-4-hydroxy-2-carboxylate. cis-4-Hydroxy-D-proline + Acceptor <=> 1-Pyrroline-4-hydroxy-2-carboxylate + Reduced acceptor (R11428, EC 1.5.99.-). Catalysed by D-hydroxyproline dehydrogenase subunit beta: C4K32_1484; D-hydroxyproline dehydrogenase subunit alpha: C4K32_1482; D-hydroxyproline dehydrogenase subunit gamma: C4K32_1483.
Step 3: 1-Pyrroline-4-hydroxy-2-carboxylate <=> 2,5-Dioxopentanoate. 1-Pyrroline-4-hydroxy-2-carboxylate + H2O <=> 2,5-Dioxopentanoate + Ammonia (R02280, EC 3.5.4.22). Catalysed by 1-pyrroline-4-hydroxy-2-carboxylate deaminase: C4K32_1486.
Step 4: 2,5-Dioxopentanoate <=> 2-Oxoglutarate. 2,5-Dioxopentanoate + NADP+ + H2O <=> 2-Oxoglutarate + NADPH + H+ (R00264, EC 1.2.1.26, 1.2.1.3). Catalysed by aldehyde dehydrogenase (NAD+): C4K32_2623, C4K32_2708; 2,5-dioxopentanoate dehydrogenase: C4K32_1488.

Reaction sequence 47:
Step 1: 1,6-Anhydro-N-acetyl-beta-muramate <=> N-Acetylmuramic acid 6-phosphate. ATP + 1,6-Anhydro-N-acetyl-beta-muramate + H2O <=> ADP + N-Acetylmuramic acid 6-phosphate (R12755, EC 2.7.1.170). Catalysed by anhydro-N-acetylmuramic acid kinase: C4K32_5669.
Step 2: N-Acetylmuramic acid 6-phosphate <=> N-Acetylmuramate. N-Acetylmuramic acid 6-phosphate + H2O <=> N-Acetylmuramate + Orthophosphate (R11785, EC 3.1.3.105). Catalysed by N-acetyl-D-muramate 6-phosphate phosphatase: C4K32_4497.
Step 3: N-Acetylmuramate <=> N-Acetylmuramic acid alpha-1-phosphate. N-Acetylmuramate + ATP <=> N-Acetylmuramic acid alpha-1-phosphate + ADP (R11024, EC 2.7.1.221). Catalysed by N-acetylmuramate 1-kinase: C4K32_5698.
Step 4: N-Acetylmuramic acid alpha-1-phosphate <=> UDP-N-acetylmuramate. N-Acetylmuramic acid alpha-1-phosphate + UTP <=> UDP-N-acetylmuramate + Diphosphate (R11025, EC 2.7.7.99). Catalysed by N-acetyl-alpha-D-muramate 1-phosphate uridylyltransferase: C4K32_5697.

Reaction sequence 48:
Step 1: Chorismate <=> Prephenate (R01715, EC 5.4.99.5). Catalysed by chorismate mutase: C4K32_0398; chorismate mutase / prephenate dehydratase: C4K32_4491.

Name of this pathway: Metabolic pathways - Pseudomonas chlororaphis subsp. piscium
KEGG pathway pchp01100
